A KEGG organism pathway
Organism: Phalacrocorax aristotelis (European shag) (Eukaryotes > Animals > Birds > other Neoaves)
Derived from the reference map by orthology, which does not show that the pathway is active here.
Only part of this genome's gene assignments is listed here.

## Reaction sequence 1
1. Oxaloacetate + Acetyl-CoA => Citrate. Citrate + CoA <=> Acetyl-CoA + H2O + Oxaloacetate (R00351, EC 2.3.3.1). Catalysed by citrate synthase: CS (142048542).
2. Citrate => Isocitrate. Citrate <=> cis-Aconitate + H2O (R01325, EC 4.2.1.3). Catalysed by aconitate hydratase: ACO2 (142049968), ACO1 (142050580). Then: Isocitrate <=> cis-Aconitate + H2O (R01900, EC 4.2.1.3). Catalysed by aconitate hydratase: ACO2, ACO1. Alternatively: Citrate <=> Isocitrate (R01324, EC 4.2.1.3). Catalysed by aconitate hydratase: ACO2, ACO1.
3. Isocitrate => 2-Oxoglutarate. Isocitrate + NADP+ <=> Oxalosuccinate + NADPH + H+ (R01899, EC 1.1.1.42). Catalysed by isocitrate dehydrogenase: IDH1 (142057514), IDH2 (142060548). Then: Oxalosuccinate <=> 2-Oxoglutarate + CO2 (R00268, EC 1.1.1.42). Catalysed by isocitrate dehydrogenase: IDH1, IDH2. Alternatively: Isocitrate + NADP+ <=> 2-Oxoglutarate + CO2 + NADPH + H+ (R00267, EC 1.1.1.42). Catalysed by isocitrate dehydrogenase: IDH1, IDH2. Alternatively: Isocitrate + NAD+ <=> 2-Oxoglutarate + CO2 + NADH + H+ (R00709, EC 1.1.1.41). Catalysed by isocitrate dehydrogenase (NAD+): IDH3G (142049204), IDH3B (142056829), IDH3A (142060209).

## Further reactions
3-Methyl-2-oxobutanoic acid <=> L-Valine. L-Valine + 2-Oxoglutarate <=> 3-Methyl-2-oxobutanoic acid + L-Glutamate (R01214, EC 2.6.1.42). Catalysed by branched-chain amino acid aminotransferase: 142051136, BCAT1 (142066634).
(S)-3-Methyl-2-oxopentanoic acid <=> L-Isoleucine. L-Isoleucine + 2-Oxoglutarate <=> (S)-3-Methyl-2-oxopentanoic acid + L-Glutamate (R02199, EC 2.6.1.42). Catalysed by branched-chain amino acid aminotransferase: 142051136, BCAT1.
N-Acetylornithine => L-Ornithine. N-Acetylornithine + H2O <=> Acetate + L-Ornithine (R00669, EC 3.5.1.14). Catalysed by aminoacylase: ACY1 (142058679).
2-Oxoglutarate <=> L-Glutamate. L-Alanine + 2-Oxoglutarate <=> Pyruvate + L-Glutamate (R00258, EC 2.6.1.2). Catalysed by alanine transaminase: 142053827, GPT2 (142061025).
Links 2-Oxoglutarate + L-Phenylalanine and L-Glutamate + Phenylpyruvate. L-Phenylalanine + 2-Oxoglutarate <=> Phenylpyruvate + L-Glutamate (R00694, EC 2.6.1.1). Catalysed by aspartate aminotransferase, mitochondrial: GOT2 (142061153).
Links 2-Oxoglutarate + L-Tyrosine and L-Glutamate + 3-(4-Hydroxyphenyl)pyruvate. L-Tyrosine + 2-Oxoglutarate <=> 3-(4-Hydroxyphenyl)pyruvate + L-Glutamate (R00734, EC 2.6.1.1). Catalysed by aspartate aminotransferase, mitochondrial: GOT2.
2-Oxoglutarate => Succinyl-CoA. 2-Oxoglutarate + CoA + NAD+ <=> Succinyl-CoA + CO2 + NADH + H+ (R08549, EC 1.2.1.105). Catalysed by 2-oxoglutarate dehydrogenase E1 component: OGDH (142048072), OGDHL (142064519); dihydrolipoyl dehydrogenase: DLD (142051809); 2-oxoglutarate dehydrogenase E2 component (dihydrolipoamide succinyltransferase): DLST (142061887).
2-Oxoadipate => Glutaryl-CoA. 2-Oxoadipate + CoA + NAD+ <=> Glutaryl-CoA + CO2 + NADH + H+ (R01933, EC 1.2.1.-). Catalysed by dihydrolipoyl dehydrogenase: DLD; 2-oxoglutarate dehydrogenase E2 component (dihydrolipoamide succinyltransferase): DLST; 2-oxoadipate dehydrogenase E1 component: DHTKD1 (142051894).
2-Oxoadipate <=> L-2-Aminoadipate. L-2-Aminoadipate + 2-Oxoglutarate <=> 2-Oxoadipate + L-Glutamate (R01939, EC 2.6.1.39). Catalysed by kynurenine/2-aminoadipate aminotransferase: AADAT (142056402).
Pyruvate => Acetyl-CoA. Pyruvate + CoA + NAD+ <=> Acetyl-CoA + CO2 + NADH + H+ (R00209, EC 1.2.1.104). Catalysed by pyruvate dehydrogenase E1 component subunit alpha: PDHA1 (142058779); pyruvate dehydrogenase E1 component subunit beta: PDHB (142058513); dihydrolipoyl dehydrogenase: DLD; pyruvate dehydrogenase E2 component (dihydrolipoyllysine-residue acetyltransferase): DLAT (142067581).
3-Methyl-2-oxobutanoic acid => 2-Methylpropanoyl-CoA. 3-Methyl-2-oxobutanoic acid + CoA + NAD+ <=> 2-Methylpropanoyl-CoA + CO2 + NADH + H+ (R01210, EC 1.2.1.25). Catalysed by 2-oxoisovalerate dehydrogenase E1 component subunit beta: BCKDHB (142054503); dihydrolipoyl dehydrogenase: DLD; 2-oxoisovalerate dehydrogenase E2 component (dihydrolipoyl transacylase): DBT (142059401).
2-Oxobutanoate <=> (S)-2-Aminobutanoate. (S)-2-Aminobutanoate + 2-Oxoglutarate <=> 2-Oxobutanoate + L-Glutamate (R10991, EC 2.6.1.42). Catalysed by branched-chain amino acid aminotransferase: 142051136, BCAT1.
2-Oxobutanoate <=> (S)-2-Aminobutanoate. L-Alanine + 2-Oxobutanoate <=> Pyruvate + (S)-2-Aminobutanoate (R10992, EC 2.6.1.44). Catalysed by alanine-glyoxylate transaminase / (R)-3-amino-2-methylpropionate-pyruvate transaminase: AGXT2 (142050501).
(S)-3-Methyl-2-oxopentanoic acid => (S)-2-Methylbutanoyl-CoA. (S)-3-Methyl-2-oxopentanoic acid + CoA + NAD+ <=> (S)-2-Methylbutanoyl-CoA + CO2 + NADH + H+ (R03171, EC 1.2.1.25). Catalysed by 2-oxoisovalerate dehydrogenase E1 component subunit beta: BCKDHB; dihydrolipoyl dehydrogenase: DLD; 2-oxoisovalerate dehydrogenase E2 component (dihydrolipoyl transacylase): DBT.
Oxaloacetate <=> L-Aspartate. L-Aspartate + 2-Oxoglutarate <=> Oxaloacetate + L-Glutamate (R00355, EC 2.6.1.1). Catalysed by aspartate aminotransferase, mitochondrial: GOT2.
4-Methyl-2-oxopentanoate <=> L-Leucine. L-Leucine + 2-Oxoglutarate <=> 4-Methyl-2-oxopentanoate + L-Glutamate (R01090, EC 2.6.1.42). Catalysed by branched-chain amino acid aminotransferase: 142051136, BCAT1.
4-Methyl-2-oxopentanoate => 3-Methylbutanoyl-CoA. 4-Methyl-2-oxopentanoate + CoA + NAD+ <=> 3-Methylbutanoyl-CoA + CO2 + NADH + H+ (R01651, EC 1.2.1.25). Catalysed by 2-oxoisovalerate dehydrogenase E1 component subunit beta: BCKDHB; dihydrolipoyl dehydrogenase: DLD; 2-oxoisovalerate dehydrogenase E2 component (dihydrolipoyl transacylase): DBT.
L-Alanine <=> Pyruvate. L-Alanine + Glyoxylate <=> Pyruvate + Glycine (R00369, EC 2.6.1.44). Catalysed by alanine-glyoxylate transaminase / (R)-3-amino-2-methylpropionate-pyruvate transaminase: AGXT2; alanine-glyoxylate transaminase / serine-glyoxylate transaminase / serine-pyruvate transaminase: AGXT (142060080).
Links 2-Oxo-5-methylthiopentanoic acid and Homomethionine. 2-Oxo-5-methylthiopentanoic acid + L-Amino acid <=> Homomethionine + 2-Oxo acid (R08622, EC 2.6.1.-). Catalysed by branched-chain amino acid aminotransferase: 142051136, BCAT1.
Links 2-Oxo-6-methylthiohexanoic acid and Dihomomethionine. 2-Oxo-6-methylthiohexanoic acid + L-Amino acid <=> Dihomomethionine + 2-Oxo acid (R08626, EC 2.6.1.-). Catalysed by branched-chain amino acid aminotransferase: 142051136, BCAT1.

The pathway described above: 2-Oxocarboxylic acid metabolism - Phalacrocorax aristotelis (European shag)
KEGG pathway parx01210
Class: Pathway map

2-Oxocarboxylic acids, also called 2-oxo acids and alpha-keto acids, are the most elementary set of metabolites that includes pyruvate (2-oxopropanoate), 2-oxobutanoate, oxaloacetate (2-oxosuccinate) and 2-oxoglutarate. This diagram illustrates the architecture of chain extension and modification reaction modules for 2-oxocarboxylic acids. The chain extension module RM001 is a tricarboxylic pathway where acetyl-CoA derived carbon is used to extend the chain length by one. The chain modification modules RM002 (including RM032) and RM033, together with a reductive amination step (RC00006 or RC00036), generate basic and branched-chain amino acids, respectively. The modification module RM030 is used in the biosynthesis of glucosinolates, a class of plant secondary metabolites, for conversion to oxime followed by addition of thio-glucose moiety. Furthermore, the chain extension from 2-oxoadipate to 2-oxosuberate is followed by coenzyme B biosynthesis in methonogenic archaea.

## Modules complete in this genome
Lysine degradation, lysine => saccharopine => acetoacetyl-CoA (M00032)
Citrate cycle, first carbon oxidation, oxaloacetate => 2-oxoglutarate (M00010)
Pyruvate oxidation, pyruvate => acetyl-CoA (M00307)
